One subsystem of AGORA2 Salmonella enterica subsp enterica serovar Enteritidis str 17927, a genome-scale metabolic model of Salmonella enterica subsp enterica serovar Enteritidis str 17927, version 2.01: 28 reactions and 31 genes.

reaction | equation | compartment | EC | gene rule | PMID
4-amino-4-deoxychorismate synthase | chorismate + L-glutamine -> 4-amino-4-deoxychorismate + L-glutamate | cytosol | 2.6.1.85 | 984212.3.1651_21.peg or 984212.3.327_22.peg | -
4-aminobenzoate synthase | 4-amino-4-deoxychorismate -> 4-Aminobenzoate + H+ + Pyruvate | cytosol | 4.1.3.38 | 984212.3.623.peg | -
dihydropteroate synthase | 2-Amino-4-hydroxy-6-hydroxymethyl-7,8-dihydropteridine + 4-Aminobenzoate -> Dihydropteroate + H2O | cytosol | 2.5.1.15 | (WP_000764713.1 or SEEE7927_RS34440) or WP_000445198.1 | -
dihydrofolate synthase | ATP + Dihydropteroate + L-glutamate -> ADP + 7,8-Dihydrofolate + H+ + phosphate | cytosol | 6.3.2.12 | 984212.3.1792_11_19.peg | -
dihydrofolate reductase | 7,8-Dihydrofolate + NADP+ <-> Folate + NADPH | cytosol | 1.5.1.3 | WP_000624379.1 or SEEE7927_RS42890 | -
Dihydrofolate Reductase | 7,8-Dihydrofolate + H+ + NADPH <-> NADP+ + 5,6,7,8-Tetrahydrofolate | cytosol | 1.5.1.3 | 984212.3.3976_12.peg | -
5-Formyltetrahydrofolate:L-glutamate N-formiminotransferase | 5-formyltetrahydrofolate(2-) + L-glutamate <-> H+ + N-Formyl-L-glutamate + 5,6,7,8-Tetrahydrofolate | cytosol | - | SEEE7927_RS32965 or WP_001285173.1 | -
TetrahydrofolateL-glutamate gamma-ligase (ADP-forming) | ATP + L-glutamate + 5,6,7,8-Tetrahydrofolate -> ADP + H+ + phosphate + Tetrahydrofolyl-[Glu](2) | cytosol | 6.3.2.17 | 984212.3.1792_11_19.peg | -
Glutamate formiminotransferase (EC 2.1.2.5) @ Glutamate formyltransferase | 5-Formiminotetrahydrofolate + L-glutamate <-> N-Formimidoyl-L-glutamate + H+ + 5,6,7,8-Tetrahydrofolate | cytosol | 2.1.2.5 | WP_001285173.1 or SEEE7927_RS32965 | -
Glycine Cleavage System | Glycine + NAD+ + 5,6,7,8-Tetrahydrofolate -> CO2 + 5,10-Methylenetetrahydrofolate + NADH + Ammonium | cytosol | 2.1.2.10 | WP_001266937.1 or WP_000972965.1 or (WP_001028590.1 or SEEE7927_RS28450) | -
methylenetetrahydrofolate reductase NADPH2 | 5-Methyltetrahydrofolate + NADP+ <-> 2 H+ + 5,10-Methylenetetrahydrofolate + NADPH | cytosol | 1.5.1.20 | WP_000007505.1 or SEEE7927_RS40120 | -
Methylenetetrahydrofolate Dehydrogenase (NADP) | 5,10-Methylenetetrahydrofolate + NADP+ <-> 5,10-Methenyltetrahydrofolate + NADPH | cytosol | 1.5.1.5 | SEEE7927_RS30100 and SEEE7927_RS30100 | -
aminomethyltransferase | 5-formyltetrahydrofolate(2-) + H+ <-> H2O + 5,10-Methenyltetrahydrofolate | cytosol | - | SEEE7927_RS28450 or WP_001028590.1 | -
Methenyltetrahydrofolate Cyclohydrolase | H2O + 5,10-Methenyltetrahydrofolate <-> 10-Formyltetrahydrofolate + H+ | cytosol | 3.5.4.9 | SEEE7927_RS30100 and SEEE7927_RS30100 | -
Folylpolyglutamate Synthetase (10Fthf) | 10-Formyltetrahydrofolate + ATP + 4 L-glutamate -> 10-formyltetrahydrofolate-[Glu](5) + ADP + 3 H2O + H+ + phosphate | cytosol | 6.3.2.17 | SEEE7927_RS32675 and SEEE7927_RS32675 | -
formyltetrahydrofolate deformylase | 10-Formyltetrahydrofolate + H2O -> Formate + H+ + 5,6,7,8-Tetrahydrofolate | cytosol | 3.5.1.10 | WP_001191156.1 or SEEE7927_RS42485 | -
rxn03005 | N2-Formyl-N1-(5-phospho-D-ribosyl)glycinamide + 2 H+ + 5,6,7,8-Tetrahydrofolate <-> N1-(5-Phospho-D-ribosyl)glycinamide + H2O + 5,10-Methenyltetrahydrofolate | cytosol | - | SEEE7927_RS28450 or WP_001028590.1 | -
dihydropteroate synthase | 2-Amino-4-hydroxy-6-hydroxymethyl-7,8-dihydropteridine diphosphate + 4-Aminobenzoate -> Dihydropteroate + Diphosphate | cytosol | 2.5.1.15 | 984212.3.2155.peg | -
Meso-diaminopimelate D-dehydrogenase | meso-2,6-Diaminoheptanedioate + H2O + NADP+ <-> H+ + L-2-Amino-6-oxopimelate + NADPH + Ammonium | cytosol | 1.4.1.16 | 984212.3.1786.peg or 984212.3.2527.peg | -
Dihydroneopterin triphosphate pyrophosphatase | 7,8-dihydroneopterin 3-triphosphate(4-) + H2O -> Dihydroneopterin monophosphate + H+ + Diphosphate | cytosol | 3.6.1.- | - | -
Dihydroneopterin monophosphate dephosphorylase | Dihydroneopterin monophosphate + H2O -> Dihydroneopterin + phosphate | cytosol | 3.6.1.- | - | -
dihydroneopterin aldolase | Dihydroneopterin -> 2-Amino-4-hydroxy-6-hydroxymethyl-7,8-dihydropteridine + glycolaldehyde | cytosol | 4.1.2.25 | 984212.3.2737_7.peg | -
2-amino-4-hydroxy-6-hydroxymethyldihydropteridine diphosphokinase | 2-Amino-4-hydroxy-6-hydroxymethyl-7,8-dihydropteridine + ATP -> 2-Amino-4-hydroxy-6-hydroxymethyl-7,8-dihydropteridine diphosphate + AMP + H+ | cytosol | 2.7.6.3 | 984212.3.763.peg | -
5-Formethyltetrahydrofolate Cyclo-Ligase | 5-formyltetrahydrofolate(2-) + ATP -> ADP + 5,10-Methenyltetrahydrofolate + phosphate | cytosol | 6.3.3.2 | (WP_001574944.1 or SEEE7927_RS36465) or WP_001263753.1 | -
GTP 7, 8-8, 9-Dihydrolase | GTP + H2O -> Formamidopyrimidine nucleoside triphosphate | cytosol | 3.5.4.16 | SEEE7927_RS40875 | -
Formamidopyrimidine Nucleoside Triphosphate 7, 8-8, 9-Dihydrolase | Formamidopyrimidine nucleoside triphosphate + H2O -> 2,5-Diaminopyrimidine nucleoside triphosphate + Formate + H+ | cytosol | 3.5.4.16 | SEEE7927_RS40875 | -
GTP 7, 8-8, 9-Dihydrolase | 2,5-Diaminopyrimidine nucleoside triphosphate -> 2,5-Diamino-6-(5-triphosphoryl-3,4-trihydroxy-2-oxopentyl)- amino-4-oxopyrimidine | cytosol | 3.5.4.16 | SEEE7927_RS40875 | -
2-Amino-4-Hydroxy-6- (Erythro-1, 2, 3-Trihydroxypropyl) Dihydropteridine Triphosphate 7, 8-8, 9-Dihydrolase | 7,8-dihydroneopterin 3-triphosphate(4-) + H2O -> 2,5-Diamino-6-(5-triphosphoryl-3,4-trihydroxy-2-oxopentyl)- amino-4-oxopyrimidine | cytosol | 3.5.4.16 | SEEE7927_RS40875 | -

Subsystem: Folate metabolism